SRR9274939.asm1 (Gibbons-Lab/2021_microbiome_course_data): Butanoate metabolism
Organism: an organism or community that the file does not name
13 reactions and 8 genes.
The model file names no subsystems; reactions are grouped by the subsystem or pathway that their identifiers have in BiGG, VMH, KEGG or MetaCyc, so a group may be only a fragment of its pathway.

1. Alcohol dehydrogenase (butanol) NADP depnedent, EC 1.1.1.-, 1.1.1.1, 1.1.1.188, 1.1.1.2, 1.1.1.21
   Butanol + NADP+ -> Butanal + H+ + NADPH  (cytosol)
   Genes: k141_27_59
   KEGG R03545; MetaNetX MNXR95729

2. Butanol synthase, EC 1.1.1.-
   Butanal + H+ + NADH <-> 1-Butanol + NAD+  (cytosol)
   Genes: k141_27_59
   Rhea 33199, 33200; KEGG R03544; MetaNetX MNXR95728

3. Butanol synthase (NADPH), EC 1.1.1.-, 1.1.1.1, 1.1.1.188, 1.1.1.2, 1.1.1.21
   Butanal + H+ + NADPH -> 1-Butanol + NADP+  (cytosol)
   Genes: k141_27_150 or k141_27_59
   KEGG R03545; MetaNetX MNXR95729

4. 3-HYDROXYBUTYRATE-DEHYDROGENASE-RXN, EC 1.1.1.30
   (R)-3-Hydroxybutanoate + NAD+ <-> Acetoacetate + H+ + NADH  (cytosol)
   Genes: k141_5_31
   Rhea 20521, 20522; KEGG R01361; MetaNetX MNXR96232

5. BNOCA
   Butanoyl-CoA + H+ + NADPH -> Butanal + CoA + NADP+  (cytosol)
   Genes: k141_27_59

6. Butyryl-coA reductase (NADH), EC 1.2.1.10, 1.2.1.57, 1.2.1.87
   Butanoyl-CoA + H+ + NADH -> Butanal + CoA + NAD+  (cytosol)
   Genes: k141_27_59
   Rhea 22968, 22969; KEGG R01172; MetaNetX MNXR96320

7. R R  butanediol dehydrogenase, EC 1.1.1.4
   R R 2 3 Butanediol + NAD+ <-> R Acetoin + H+ + NADH  (cytosol)
   Genes: k141_27_55
   MetaNetX MNXR96327

8. Butyrate kinase, EC 2.7.2.7
   ATP + Butyrate (n-C4:0) <-> ADP + Butanoyl phosphate  (cytosol)
   MetaNetX MNXR96349

9. Phosphate butyryltransferase, EC 2.3.1.19
   Butanoyl-CoA + Phosphate <-> Butanoyl phosphate + CoA  (cytosol)
   Genes: k141_45_185
   Rhea 20892, 20893; KEGG R01174; MetaNetX MNXR102390

10. 3-Hydroxybutanoyl-CoA:NADP+ oxidoreductase, EC 1.1.1.157, 1.1.1.35
   Acetoacetyl-CoA + H+ + NADPH <-> (S)-3-Hydroxybutanoyl-CoA + NADP+  (cytosol)
   Genes: k141_26_161
   Rhea 16197, 16198; KEGG R01976; MetaNetX MNXR100565

11. HCO3 equilibration reaction, EC 4.2.1.1
   CO2 + H2O <-> H+ + Bicarbonate  (cytosol)
   Genes: k141_16_8 (can also be spontaneous)
   Rhea 10748, 10749; KEGG R00132, R10092; MetaNetX MNXR100482

12. HMGL_2
   Hydroxymethylglutaryl CoA -> Acetoacetate + Acetyl-CoA  (cytosol)
   Genes: k141_26_161

13. AAAN
   Acetaldehyde + Acetyl-CoA + H+ + NADH <-> S-acetoin + CoA + NAD+  (cytosol)
   Genes: k141_45_83

Genes: k141_45_83, k141_27_59, k141_5_31, k141_27_55, k141_27_150, k141_26_161, k141_16_8, k141_45_185